One subsystem of AGORA2 Escherichia coli P0299438 8, a genome-scale metabolic model of Escherichia coli P0299438 8, version 2.01: 11 reactions and 14 genes.

reaction | equation | compartment | EC | gene rule | PMID
Acetoacetyl Coenzyme A:Acetate Coa-Transferase | Acetoacetate + ATP + CoA => Acetoacetyl-CoA + AMP + Diphosphate | cytosol | 6.2.1.16 | unknown gene and (ECP02994388_RS11400 or ECP02994388_RS18220) | -
Methylmalonyl-CoA mutase | Succinyl-CoA <=> (R)-methylmalonyl-CoA(5-) | cytosol | 5.4.99.2 | ECP02994388_RS17245 | -
2-Oxobutanoate formate lyase | 2-Oxobutanoate + CoA => Formate + Propanoyl-CoA | cytosol | 2.3.1.54 | (ECP02994388_RS05865 or ECP02994388_RS23800 or ECP02994388_RS18920) or ECP02994388_RS18920 | -
2-Methylcitrate Synthase | H2O + Oxaloacetate + Propanoyl-CoA => 2-methylcitrate(3-) + CoA + H+ | cytosol | 2.3.3.5 | ECP02994388_RS02990 | -
2-methylcitrate dehydratase | 2-methylcitrate(3-) => (Z)-but-2-ene-1,2,3-tricarboxylate + H2O | cytosol | 4.2.1.79 | ECP02994388_RS02995 | -
2-methylisocitrate dehydratase | (Z)-but-2-ene-1,2,3-tricarboxylate + H2O => (2S,3R)-3-hydroxybutane-1,2,3-tricarboxylate | cytosol | 4.2.1.99 | - | -
methylisocitrate lyase | (2S,3R)-3-hydroxybutane-1,2,3-tricarboxylate <=> Pyruvate + Succinate | cytosol | 4.1.3.30 | ECP02994388_RS02985 | -
Phosphate acetyltransferase | phosphate + Propanoyl-CoA => CoA + Propanoyl phosphate | cytosol | 2.3.1.8 | ECP02994388_RS14240 | -
Propionate kinase | ADP + Propanoyl phosphate <=> ATP + Propionate | cytosol | 2.7.2.1 | (ECP02994388_RS14235 or ECP02994388_RS18925) or ECP02994388_RS18925 | -
Acetate Coenzyme A Ligase (ADP-Forming) | ATP + CoA + Propionate => ADP + phosphate + Propanoyl-CoA | cytosol | 6.2.1.13 | ECP02994388_RS24415 and ECP02994388_RS03000 | -
Acetyl Coenzyme A Synthase (Propionate) | ATP + CoA + Propionate => AMP + Propanoyl-CoA + Diphosphate | cytosol | 6.2.1.17 | ECP02994388_RS03000 | -

Subsystem: Propanoate metabolism